One subsystem of Gut microbiome atlas model msp_0247, a genome-scale metabolic model of [Clostridium] sp. 44 14 & CAG:277 (metagenomic species pangenome msp_0247): 7 reactions.
The model file names no subsystems; reactions are grouped by the subsystem or pathway that their identifiers have in BiGG, VMH, KEGG or MetaCyc, so a group may be only a fragment of its pathway.

- H2O + LacCer => beta D-Galactose + Glucocerebroside in the cytosol. beta-D-Galactosyl-1,4-beta-D-glucosylceramide galactohydrolase (EC 3.2.1.23), no gene assigned.
- H2O + Glucocerebroside => D-Glucose + Ceramide in the cytosol. D-Glucosyl-N-acylsphingosine glucohydrolase (EC 3.2.1.45), no gene assigned.
- H2O + GM4 => Neu5Ac + Cerebroside in the cytosol. Acylneuraminyl hydrolase (EC 3.2.1.18), no gene assigned.
- H2O + Cerebroside => Galactose + Ceramide in the cytosol. D-Galactosyl-N-acylsphingosine galactohydrolase (EC 3.2.1.46), no gene assigned.
- H2O + Cerebroside => Ceramide + beta D-Galactose in the cytosol. D-galactosyl-N-acylsphingosine galactohydrolase (EC 3.2.1.46), no gene assigned.
- H2O + LacCer => Galactose + Glucocerebroside in the cytosol. beta-D-Galactosyl-1,4-beta-D-glucosylceramide galactohydrolase (EC 3.2.1.23), no gene assigned.
- H2O + Digalactosylceramide => Galactose + Cerebroside in the cytosol. Digalactosylceramide galactohydrolase (EC 3.2.1.22), no gene assigned.

Subsystem: Sphingolipid metabolism